Glutathione metabolism in an organism or community that the file does not name
Subsystem of EaedisUSNM41457 (maureencarey/paradigm), a genome-scale metabolic model of an organism or community that the file does not name. It holds 3 reactions and 1 gene.
The model file names no subsystems; reactions are grouped by the subsystem or pathway that their identifiers have in BiGG, VMH, KEGG or MetaCyc, so a group may be only a fragment of its pathway.

1. Glutathione peridoxase (GTHPi), EC 1.11.1.9
   2 Reduced glutathione + Hydrogen peroxide → Oxidized glutathione + 2 H2O  (cytosol)
   Genes: (EDEG_02551-t26_1-p1 and EDEG_02551-t26_1-p1) or EDEG_02551-t26_1-p1

2. Glutathione peroxidase (GTHPe), EC 1.11.1.9
   2 Reduced glutathione + Hydrogen peroxide → Oxidized glutathione + 2 H2O  (extracellular space)

3. Glutathione hydralase (periplasmic) (GTHRDH_syn), EC 3.4.19.13
   Reduced glutathione + H2O → Cys Gly + L-Glutamate  (cytosol)